Path2Models BMID000000142121: Citrate cycle (TCA cycle)
Organism: Bacillus subtilis XF-1
26 reactions and 31 genes.
The model assigns no subsystems; reactions are grouped by the KEGG pathway of their KEGG reaction, so a group may be only a fragment of its pathway. Arrows are two-way because the pipeline did not curate directions.

1. oxalosuccinate carboxy-lyase (2-oxoglutarate-forming) (MNXR5404_i), EC 1.1.1.41, 1.1.1.42, 4.1.1.-
   H(+) + oxalatosuccinate(3-) <-> CO(2) + 2-oxoglutarate  (intracellular)
   Genes: C663_2758

2. R00621 (MNXR59171_i), EC 1.2.4.2
   2 H(+) + 2-oxoglutarate + Thiamine diphosphate <-> CO(2) + 3-Carboxy-1-hydroxypropyl-ThPP  (intracellular)
   Genes: C663_1989 or C663_0832 or C663_1504 or C663_1988 or C663_2287

3. R03316 (MNXR59473_i), EC 1.2.4.2
   [Dihydrolipoyllysine-residue succinyltransferase] S-succinyldihydrolipoyllysine + Thiamine diphosphate <-> 3-Carboxy-1-hydroxypropyl-ThPP + Enzyme N6-(lipoyl)lysine  (intracellular)
   Genes: C663_1989 or C663_0832 or C663_1504 or C663_1988 or C663_2287

4. R03270 (MNXR59470_i), EC 1.2.4.1
   H(+) + [Dihydrolipoyllysine-residue acetyltransferase] S-acetyldihydrolipoyllysine + Thiamine diphosphate <-> 2-Hydroxyethyl-ThPP + Enzyme N6-(lipoyl)lysine  (intracellular)
   Genes: C663_0829 or C663_0830 or C663_1501 or C663_1502 or C663_0831 or C663_0832 or C663_1503 or C663_1504 or C663_2287

5. pyruvate:thiamin diphosphate acetaldehydetransferase (decarboxylating) (MNXR59103_i), EC 1.2.4.1, 2.2.1.6, 4.1.1.1
   H(+) + H(+) + pyruvate + Thiamine diphosphate <-> CO(2) + 2-Hydroxyethyl-ThPP  (intracellular)
   Genes: C663_0829 or C663_0830 or C663_1501 or C663_1502 or C663_2673 or C663_2674 or C663_3496 or C663_0831 or C663_0832 or C663_1503 or C663_1504 or C663_2287

6. ATP:oxaloacetate carboxy-lyase (transphosphorylating;phosphoenolpyruvate-forming) (MNXR4383_i), EC 4.1.1.49
   CO(2) + ADP + phosphoenolpyruvate <-> ATP + oxaloacetate  (intracellular)
   Genes: C663_2905

7. acetyl-CoA:oxaloacetate C-acetyltransferase (thioester-hydrolysing) (MNXR1298_i), EC 2.3.3.1, 2.3.3.3, 4.1.3.7
   H2O + acetyl-CoA(4-) + oxaloacetate <-> H(+) + CoA + citrate  (intracellular)
   Genes: C663_0967 or C663_2295 or C663_2759

8. citrate hydro-lyase (cis-aconitate-forming) (MNXR443_i), EC 4.2.1.3, 4.2.1.4
   H2O + cis-aconitate(3-) <-> citrate  (intracellular)
   Genes: C663_1853

9. acetyl-CoA:oxaloacetate C-acetyltransferase [(pro-S)-carboxymethyl-forming, ADP-phosphorylating] (MNXR389_i), EC 2.3.3.8, 4.1.3.6
   CoA + citrate + ATP <-> acetyl-CoA(4-) + oxaloacetate + ADP + phosphate  (intracellular)
   Genes: C663_0967 or C663_2295 or C663_2759

10. acetyl-CoA:enzyme N6-(dihydrolipoyl)lysine S-acetyltransferase (MNXR15075_i), EC 2.3.1.12
   dihydrolipoylprotein + acetyl-CoA(4-) <-> CoA + [Dihydrolipoyllysine-residue acetyltransferase] S-acetyldihydrolipoyllysine  (intracellular)
   Genes: C663_0831 or C663_1503 or C663_0829 or C663_0830 or C663_0832 or C663_1501 or C663_1502 or C663_1504 or C663_2287

11. pyruvate:ferredoxin 2-oxidoreductase (CoA-acetylating) (MNXR56605_i), EC 1.2.7.-, 1.2.7.1
   H(+) + CO(2) + reduced ferredoxin + acetyl-CoA(4-) <-> CoA + oxidized ferredoxin + pyruvate  (intracellular)
   Genes: C663_0829 or C663_0830 or C663_0831 or C663_0832 or C663_1501 or C663_1502 or C663_1503 or C663_1504 or C663_2287

12. 2-oxoglutarate:ferredoxin oxidoreductase (decarboxylating) (MNXR3972_i), EC 1.2.7.3
   2 H(+) + CO(2) + 2 reduced ferredoxin + succinyl-CoA(5-) <-> CoA + 2 oxidized ferredoxin + 2-oxoglutarate  (intracellular)
   Genes: C663_0832 or C663_1504 or C663_1988 or C663_1989 or C663_2287

13. Isocitrate:NAD+ oxidoreductase (decarboxylating) (MNXR31728_i), EC 1.1.1.286, 1.1.1.41
   NAD(+) + isocitrate(3-) <-> NADH(2-) + CO(2) + 2-oxoglutarate  (intracellular)
   Genes: C663_2758

14. GTP:oxaloacetate carboxy-lyase (adding GTP;phosphoenolpyruvate-forming) (MNXR55831_i), EC 4.1.1.32
   H(+) + oxaloacetate + GTP <-> CO(2) + GDP(2-) + phosphoenolpyruvate  (intracellular)
   Genes: C663_2905

15. ITP:oxaloacetate carboxy-lyase (adding ITP; phosphoenolpyruvate-forming) (MNXR57656_i), EC 4.1.1.32, 4.1.1.49
   H(+) + CO(2) + phosphoenolpyruvate + IDP <-> ITP(3-) + oxaloacetate  (intracellular)
   Genes: C663_2905

16. Succinate:CoA ligase (IDP-forming) (MNXR59181_i), EC 6.2.1.4
   H(+) + phosphate + IDP + succinyl-CoA(5-) <-> CoA + succinate(2-) + ITP(3-)  (intracellular)
   Genes: C663_1653 or C663_1654

17. Succinate:CoA ligase (ADP-forming) (MNXR4958_i), EC 6.2.1.4, 6.2.1.5
   ADP + phosphate + succinyl-CoA(5-) <-> CoA + succinate(2-) + ATP  (intracellular)
   Genes: C663_1653 or C663_1654

18. Succinate:CoA ligase (GDP-forming) (MNXR55927_i), EC 6.2.1.4
   H(+) + CoA + succinate(2-) + GTP <-> GDP(2-) + phosphate + succinyl-CoA(5-)  (intracellular)
   Genes: C663_1653 or C663_1654

19. succinyl-CoA:enzyme N6-(dihydrolipoyl)lysine S-succinyltransferase (MNXR15076_i), EC 2.3.1.61
   dihydrolipoylprotein + succinyl-CoA(5-) <-> CoA + [Dihydrolipoyllysine-residue succinyltransferase] S-succinyldihydrolipoyllysine  (intracellular)
   Genes: C663_1988 or C663_0832 or C663_1504 or C663_1989 or C663_2287

20. Succinate:ubiquinone oxidoreductase (MNXR35686_i), EC 1.3.5.1
   succinate(2-) + Ubiquinone <-> Ubiquinol + fumarate(2-)  (intracellular)
   Genes: C663_2687 or C663_2688 or C663_2689

21. (S)-malate hydro-lyase (fumarate-forming) (MNXR2338_i), EC 4.2.1.2
   H2O + fumarate(2-) <-> (S)-malate  (intracellular)
   Genes: C663_3167

22. (S)-malate:NAD+ oxidoreductase (MNXR3464_i), EC 1.1.1.299, 1.1.1.37, 1.1.1.38
   H(+) + NADH(2-) + oxaloacetate <-> NAD(+) + (S)-malate  (intracellular)
   Genes: C663_2757

23. enzyme N6-(dihydrolipoyl)lysine:NAD+ oxidoreductase (MNXR60456_i), EC 1.8.1.4
   H(+) + NADH(2-) + Enzyme N6-(lipoyl)lysine <-> dihydrolipoylprotein + NAD(+)  (intracellular)
   Genes: C663_0832 or C663_1504 or C663_2287 or C663_1988 or C663_1989 or C663_2284 or C663_2285 or C663_2286 or C663_0829 or C663_0830 or C663_0831 or C663_1501 or C663_1502 or C663_1503

24. Pyruvate:carbon-dioxide ligase (ADP-forming) (MNXR4112_i), EC 6.4.1.1
   pyruvate + ATP + bicarbonate <-> H(+) + oxaloacetate + ADP + phosphate  (intracellular)
   Genes: C663_1530

25. Isocitrate:NADP+ oxidoreductase (MNXR35657_i), EC 1.1.1.42
   H(+) + oxalatosuccinate(3-) + NADPH <-> NADP(+) + isocitrate(3-)  (intracellular)
   Genes: C663_2758

26. isocitrate hydro-lyase (cis-aconitate-forming) (MNXR30609_i), EC 4.2.1.3
   H2O + cis-aconitate(3-) <-> isocitrate(3-)  (intracellular)
   Genes: C663_1853

Genes: C663_0829, C663_0830, C663_1501, C663_1502, C663_2673, C663_2674, C663_3496, C663_0831, C663_0832, C663_1503, C663_1504, C663_2287, C663_1988, C663_1989, C663_2284, C663_2285, C663_2286, C663_2905, C663_1653, C663_1654, C663_2758, C663_3167, C663_1853, C663_0967, C663_2295, C663_2759, C663_2757, C663_1530, C663_2687, C663_2688, C663_2689